Cardiolipin Biosynthesis CL(16:1(9Z)/20:5(5Z,8Z,11Z,14Z,17Z)/18:2(9Z,12Z)/20:2(11Z,14Z)) (SMP0211227)

Organism: Homo sapiens
Category: Metabolite Pathway / Metabolic

Description
Cardiolipin (CL) is an important component of the inner mitochondrial membrane where it constitutes about 20% of the total lipid composition. It is essential for the optimal function of numerous enzymes that are involved in mitochondrial energy metabolism (Wikipedia). Cardiolipin biosynthesis occurs mainly in the mitochondria, but there also exists an alternative synthesis route for CDP-diacylglycerol that takes place in the endoplasmic reticulum. This second route may supplement this pathway. All membrane-localized enzymes are coloured dark green in the image. First, dihydroxyacetone phosphate (or glycerone phosphate) from glycolysis is used by the cytosolic enzyme glycerol-3-phosphate dehydrogenase [NAD(+)] to synthesize sn-glycerol 3-phosphate. Second, the mitochondrial outer membrane enzyme glycerol-3-phosphate acyltransferase esterifies an acyl-group to the sn-1 position of sn-glycerol 3-phosphate to form 1-acyl-sn-glycerol 3-phosphate (lysophosphatidic acid or LPA). Third, the enzyme 1-acyl-sn-glycerol-3-phosphate acyltransferase converts LPA into phosphatidic acid (PA or 1,2-diacyl-sn-glycerol 3-phosphate) by esterifying an acyl-group to the sn-2 position of the glycerol backbone. PA is then transferred to the inner mitochondrial membrane to continue cardiolipin synthesis. Fourth, magnesium-dependent phosphatidate cytidylyltransferase catalyzes the conversion of PA into CDP-diacylglycerol. Fifth, CDP-diacylglycerol--glycerol-3-phosphate 3-phosphatidyltransferase synthesizes phosphatidylglycerophosphate (PGP). Sixth, phosphatidylglycerophosphatase and protein-tyrosine phosphatase dephosphorylates PGP to form phosphatidylglycerol (PG). Last, cardiolipin synthase catalyzes the synthesis of cardiolipin by transferring a phosphatidyl group from a second CDP-diacylglycerol to PG. It requires a divalent metal cation cofactor.

Reactions among these elements
1. Dihydroxyacetone phosphate + NADH => Glycerol 3-phosphate + NAD; catalysed by Glycerol-3-phosphate dehydrogenase [NAD(+)], cytoplasmic (GPD1)
2. CDP-DG(16:1(9Z)/20:5(5Z,8Z,11Z,14Z,17Z)) + Glycerol 3-phosphate => PGP(16:1(9Z)/20:5(5Z,8Z,11Z,14Z,17Z)) + Cytidine monophosphate; catalysed by CDP-diacylglycerol--glycerol-3-phosphate 3-phosphatidyltransferase, mitochondrial
3. LysoPA(16:1(9Z)/0:0) + Eicosapentaenoyl-CoA => Coenzyme A + PA(16:1(9Z)/20:5(5Z,8Z,11Z,14Z,17Z)); catalysed by 1-Acyl-sn-glycerol-3-phosphate acyltransferase epsilon

Proteins
Glycerol-3-phosphate dehydrogenase [NAD(+)], cytoplasmic (GPD1, P21695); 1-Acyl-sn-glycerol-3-phosphate acyltransferase epsilon (AGPAT5, Q9NUQ2); Phosphatidate cytidylyltransferase 2 (CDS2, O95674); CDP-diacylglycerol--glycerol-3-phosphate 3-phosphatidyltransferase, mitochondrial (PGS1, Q32NB8); Phosphatidylglycerophosphatase and protein-tyrosine phosphatase 1 (PTPMT1, Q8WUK0); Cardiolipin synthase (CRLS1, Q9UJA2); Glycerol-3-phosphate acyltransferase

Genes in the diagram
GPAM

Metabolites
CDP-DG(16:1(9Z)/20:5(5Z,8Z,11Z,14Z,17Z)); Coenzyme A; Cytidine monophosphate; Cytidine triphosphate; Dihydroxyacetone phosphate; Eicosapentaenoyl-CoA; Glycerol 3-phosphate; Hydrogen Ion; LysoPA(16:1(9Z)/0:0); NAD; NADH; PA(16:1(9Z)/20:5(5Z,8Z,11Z,14Z,17Z)); PG(16:0/16:0); PGP(16:1(9Z)/20:5(5Z,8Z,11Z,14Z,17Z)); Phosphate; Pyrophosphate; Water

References
PMID 16678169, PMID 21173190, PMID 22409430, PMID 18238778, PMID 16460752, PMID 24549054, PMID 7772607, PMID 14702039, PMID 17974005